1352356.3 (emmamglass/PATHGENN): Purine metabolism
Organism: Helicobacter pylori SouthAfrica20
59 reactions and 43 genes.
The model file names no subsystems; reactions are grouped by the subsystem or pathway that their identifiers have in BiGG, VMH, KEGG or MetaCyc, so a group may be only a fragment of its pathway.
Gene identifiers with a prefix, such as hpys:HPSA20_0709, appear to be sequence matches in KEGG and can belong to other species.

1. 2'-Deoxyguanosine 5'-diphosphate:oxidized-thioredoxin, EC 1.17.4.1
   GDP + trdrd ⇌ dGDP + H2O + trdox  (cytosol)
   Genes: hpys:HPSA20_0709 or hes:HPSA_05285

2. Dgdp Phosphotransferase, EC 2.7.4.6
   ATP + dGDP ⇌ dGTP + ADP  (cytosol)
   Genes: hpys:HPSA20_0218

3. 2'-Deoxyguanosine 5'-triphosphate diphosphohydrolase, EC 3.6.1.-, 3.6.1.19
   H2O + dGTP → PPi + 2 H+ + dGMP  (cytosol)
   Genes: hhm:BN341_17700

4. Dgmp Phosphotransferase, EC 2.7.4.12, 2.7.4.8
   dGMP + ATP + H+ ⇌ ADP + dGDP  (cytosol)
   Genes: hes:HPSA_01630

5. 2'-Deoxyguanosine 5'-monophosphate phosphohydrolase, EC 3.1.3.5
   H2O + dGMP → Phosphate + Deoxyguanosine  (cytosol)
   Genes: hpys:HPSA20_0986 or hsd:SD1D_2073 or tnr:Thena_1171

6. 2'-Deoxyadenosine 5'-diphosphate:oxidized-thioredoxin, EC 1.17.4.1
   ADP + trdrd ⇌ dADP + H2O + trdox  (cytosol)
   Genes: hpys:HPSA20_0709 or hes:HPSA_05285

7. Dadp Phosphotransferase, EC 2.7.4.6
   ATP + dADP ⇌ dATP + ADP  (cytosol)
   Genes: hpys:HPSA20_0218

8. Atp:Damp Phosphotransferase, EC 2.7.4.11, 2.7.4.3
   ATP + H+ + dAMP ⇌ ADP + dADP  (cytosol)
   Genes: hpys:HPSA20_0641

9. Gtp Diphosphokinase, EC 2.7.6.5
   GTP + ATP ⇌ Guanosine 5'-triphosphate,3'-diphosphate + AMP + 2 H+  (cytosol)
   Genes: hpys:HPSA20_0818 or hpyi:K750_06385

10. Guanosine-5'-Triphosphate,3'-Diphosphate Pyrophosphatase, EC 3.6.1.11, 3.6.1.40
   H2O + Guanosine 5'-triphosphate,3'-diphosphate → Phosphate + H+ + Guanosine 3',5'-bis(diphosphate)  (cytosol)
   Genes: hpys:HPSA20_0309

11. Guanosine-3',5'-bis(diphosphate) 3'-pyrophosphohydrolase, EC 3.1.7.2
   Guanosine 3',5'-bis(diphosphate) + H2O → PPi + GDP  (cytosol)
   Genes: hpys:HPSA20_0818 or hpyi:K750_06385

12. 2',3'-Cyclic GMP 3'-nucleotidohydrolase, EC 3.1.4.16
   2',3'-Cyclic GMP + H2O ⇌ Gp + H+  (cytosol)
   Genes: hpys:HPSA20_0393

13. 3'-nucleotidase (GMP), EC 3.1.3.6
   H2O + Gp → Guanosine + Phosphate  (cytosol)
   Genes: hpys:HPSA20_0393

14. 5'-AMP nucleotidase, EC 3.1.3.5
   H2O + GMP ⇌ Phosphate + Guanosine  (cytosol)
   Genes: hpys:HPSA20_0986 or tnr:Thena_1171

15. 2',3'-Cyclic AMP 3'-nucleotidohydrolase, EC 3.1.4.16
   2',3'-Cyclic AMP + H2O ⇌ 3'-AMP + H+  (cytosol)
   Genes: hpys:HPSA20_0393

16. 3'-Adenosine monophosphate phosphohydrolase, EC 3.1.3.6
   H2O + 3'-AMP → Adenosine + Phosphate  (cytosol)
   Genes: hpys:HPSA20_0393

17. Purine Nucleoside Phosphorylase, EC 2.4.2.1
   Phosphate + Adenosine ⇌ Adenine + Ribose 1-phosphate  (cytosol)
   Genes: hpys:HPSA20_1263 or grl:LPB144_01320

18. Deoxyadenosine:orthophosphate ribosyltransferase, EC 2.4.2.1
   Adenine + deoxyribose-1-phosphate → Deoxyadenosine + Phosphate  (cytosol)
   Genes: hpys:HPSA20_1263 or grl:LPB144_01320

19. ADENPRIBOSYLTRAN-RXN, EC 2.4.2.7, 2.4.2.8
   PRPP + Adenine → PPi + AMP + H+  (cytosol)
   Genes: hpys:HPSA20_0586 or syf:Synpcc7942_2454

20. Inosine:Phosphate Alpha-D-Ribosyltransferase, EC 2.4.2.1, 2.4.2.15
   HYXN + Ribose 1-phosphate → Inosine + Phosphate  (cytosol)
   Genes: hpys:HPSA20_1263 or grl:LPB144_01320

21. 5'-AMP nucleotidase, EC 3.1.3.5, 3.1.3.99
   H2O + IMP ⇌ Phosphate + Inosine  (cytosol)
   Genes: hpys:HPSA20_0986 or tnr:Thena_1171

22. Xanthosine:Orthophosphate Ribosyltransferase, EC 2.4.2.-, 2.4.2.1
   XAN + Ribose 1-phosphate → Xanthosine + Phosphate  (cytosol)
   Genes: hpys:HPSA20_1263 or grl:LPB144_01320

23. Purine Nucleoside Phosphorylase, EC 2.4.2.1, 2.4.2.15
   Guanine + Ribose 1-phosphate → Phosphate + Guanosine  (cytosol)
   Genes: hpys:HPSA20_1263 or grl:LPB144_01320

24. ATP:IDP phosphotransferase, EC 2.7.4.6
   IDP + ATP ⇌ ITP + ADP  (cytosol)
   Genes: hpys:HPSA20_0218

25. Inosine 5'-triphosphate pyrophosphohydrolase, EC 3.6.1.-, 3.6.1.19, 3.6.1.8
   H2O + ITP → PPi + 2 H+ + IMP  (cytosol)
   Genes: hhm:BN341_17700

26. ADENYLOSUCCINATE-SYNTHASE-RXN, EC 6.3.4.4
   IMP + GTP + L-Aspartate → Adenylosuccinate + Phosphate + GDP + 2 H+  (cytosol)
   Genes: hpys:HPSA20_0282

27. 6-N-(1,2-dicarboxyethyl)AMP AMP-lyase, EC 4.3.2.2
   Adenylosuccinate ⇌ AMP + Fumarate  (cytosol)
   Genes: hpys:HPSA20_1187

28. 6-N-(1,2-Dicarboxyethyl)Amp Amp-Lyase, EC 4.3.2.2
   SAICAR ⇌ AICAR + Fumarate  (cytosol)
   Genes: hpys:HPSA20_1187

29. IMP dehydrogenase, EC 1.1.1.205
   H2O + NAD + IMP ⇌ NADH + H+ + XMP  (cytosol)
   Genes: hpys:HPSA20_0881

30. Gmp Synthetase, EC 6.3.4.1, 6.3.5.2
   XMP + ATP + NH3 → GMP + PPi + AMP + 3 H+  (cytosol)
   Genes: hes:HPSA_05045 or hpys:HPSA20_1074

31. Guanylate Kinase, EC 2.7.4.8
   ATP + H+ + GMP ⇌ ADP + GDP  (cytosol)
   Genes: hes:HPSA_01630

32. Inosine-5'-Phosphate:Nadp+ Oxidoreductase (Aminating), EC 1.6.6.8, 1.7.1.7
   NADPH + 2 H+ + GMP → NADP + NH3 + IMP  (cytosol)
   Genes: hpys:HPSA20_0905

33. GMP synthase, EC 6.3.5.2
   H2O + ATP + L-Glutamine + XMP → PPi + AMP + L-Glutamate + 3 H+ + GMP  (cytosol)
   Genes: hes:HPSA_05045 or hpys:HPSA20_1074

34. Xanthosine 5'-Phosphate Phosphohydrolase, EC 3.1.3.5
   H2O + XMP → Phosphate + Xanthosine  (cytosol)
   Genes: hpys:HPSA20_0986 or tnr:Thena_1171

35. ATP:ADP phosphatransferase
   →
   Genes: hpys:HPSA20_0218 Closed in the default model.

36. Gdp Phosphotransferase, EC 2.7.4.6
   ATP + GDP ⇌ ADP + GTP  (cytosol)
   Genes: hpys:HPSA20_0218

37. Atp:Didp Phosphotransferase, EC 2.7.4.6
   dIDP + ATP ⇌ dITP + ADP  (cytosol)
   Genes: hpys:HPSA20_0218

38. 2'-Deoxyinosine-5'-triphosphate pyrophosphohydrolase, EC 3.6.1.-, 3.6.1.19
   H2O + dITP → dIMP + PPi + 2 H+  (cytosol)
   Genes: hhm:BN341_17700

39. 3.6.4.9-RXN, EC 3.6.1.15, 3.6.1.3, 3.6.1.5
   H2O + ATP → ADP + Phosphate + H+  (cytosol)
   Genes: hpys:HPSA20_0418 or hph:HPLT_01940 or mmet:MCMEM_1767 or hpys:HPSA20_1569 or abt:ABED_0456

40. APS:ATP adenylyltransferase, EC 2.7.7.53
   APS + ATP → Sulfate + AppppA + H+  (cytosol)
   Genes: hpys:HPSA20_0780 or marm:YQ22_15820

41. ADP:ATP adenylyltransferase, EC 2.7.7.53
   ATP + ADP → Phosphate + H+ + AppppA  (cytosol)
   Genes: hpys:HPSA20_0780 or marm:YQ22_15820

42. Adp-Ribose Pyrophosphatase, EC 3.6.1.-, 3.6.1.13, 3.6.1.21
   ADPribose + H2O → AMP + 2 H+ + ribose-5-phosphate  (cytosol)
   Genes: ndo:DDD_3093

43. Adenylate Cyclase, Nucleus, EC 4.6.1.1
   ATP → cAMP + PPi + H+  (cytosol)
   Genes: cyc:PCC7424_5806 or oni:Osc7112_4342

44. Adenosine 3',5'-Phosphate 5'-Nucleotidohydrolase, Nucleus, EC 3.1.4.17, 3.1.4.53
   H2O + cAMP → AMP + H+  (cytosol)
   Genes: nga:Ngar_c25140

45. Guanylate Cyclase, Nucleus, EC 4.6.1.1, 4.6.1.2
   GTP → cGMP + PPi + H+  (cytosol)
   Genes: cyc:PCC7424_5806 or oni:Osc7112_4342

46. Allantoinase, EC 3.5.2.5
   (S)-(+)-allantoin + H2O → Allantoate + H+  (cytosol)
   Genes: llo:LLO_1318

47. Deoxyguanosine:orthophosphate ribosyltransferase, EC 2.4.2.1, 2.4.2.4
   deoxyribose-1-phosphate + Guanine → Deoxyguanosine + Phosphate  (cytosol)
   Genes: hpys:HPSA20_1263 or grl:LPB144_01320

48. Deoxyinosine:orthophosphate ribosyltransferase, EC 2.4.2.1, 2.4.2.4
   HYXN + deoxyribose-1-phosphate → Deoxyinosine + Phosphate  (cytosol)
   Genes: hpys:HPSA20_1263 or grl:LPB144_01320

49. Diphosphate 5-Phospho-Alpha-D-Ribosyltransferase, EC 2.4.2.22, 2.4.2.7, 2.4.2.8
   PRPP + Guanine → PPi + H+ + GMP  (cytosol)
   Genes: hpys:HPSA20_0586 or syf:Synpcc7942_2454 or hpys:HPSA20_0774

50. 1-(5'-Phosphoribosyl)-5-Amino-4-Imidazolecarboxamide:Pyrophosphate Phosphoribosyltransferase, EC 2.4.2.7
   5-Amino-4-imidazolecarboxyamide + PRPP → AICAR + PPi + H+  (cytosol)
   Genes: hpys:HPSA20_0586 or syf:Synpcc7942_2454

51. Sulfate Adenylyltransferase, EC 2.7.7.4
   PPi + APS → ATP + Sulfate  (cytosol)
   Genes: ckl:CKL_1795 or bra:BRADO1063 or ahu:A6A40_03165 or aol:S58_11700 or ccoi:YSU_00810 or fla:SY85_11130

52. Adenylylsulfate Kinase, EC 2.7.1.25
   ATP + APS ⇌ 3-phosphoadenylylsulfate + ADP + H+  (cytosol)
   Genes: bra:BRADO1063 or ahu:A6A40_03165 or aol:S58_11700

53. Phosphoribosylglycinamide Synthetase, EC 6.3.4.13
   5-Phosphoribosylamine + ATP + Glycine → GAR + ADP + Phosphate + H+  (cytosol)
   Genes: hpys:HPSA20_1310

54. Xmp:Pyrophosphate Phosphoribosyltransferase, EC 2.4.2.22, 2.4.2.8
   PRPP + XAN → PPi + H+ + XMP  (cytosol)
   Genes: hpys:HPSA20_0774

55. 5'-Nucleotidase, EC 3.1.3.5
   H2O + AMP → Phosphate + Adenosine  (cytosol)
   Genes: hpys:HPSA20_0986 or tnr:Thena_1171

56. 2'-Deoxyadenosine 5'-monophosphate phosphohydrolase, EC 3.1.3.5
   dAMP + H2O → Phosphate + Deoxyadenosine  (cytosol)
   Genes: hpys:HPSA20_0986 or hsd:SD1D_2073 or tnr:Thena_1171

57. XTP pyrophosphohydrolase, EC 3.6.1.-, 3.6.1.19, 3.6.1.66
   XTP + H2O → PPi + 2 H+ + XMP  (cytosol)
   Genes: hhm:BN341_17700

58. GTP diphosphohydrolase (diphosphate-forming), EC 3.6.1.19, 3.6.1.8
   H2O + GTP → PPi + 2 H+ + GMP  (cytosol)
   Genes: hhm:BN341_17700

59. Adenylokinase, EC 2.7.4.3
   ATP + AMP + H+ ⇌ 2 ADP  (cytosol)
   Genes: hpys:HPSA20_0641

Genes: hpys:HPSA20_0709, hes:HPSA_05285, hes:HPSA_05045, hpys:HPSA20_1074, hpys:HPSA20_0818, hpyi:K750_06385, hpys:HPSA20_0393, hpys:HPSA20_0282, hpys:HPSA20_0218, hpys:HPSA20_0418, hph:HPLT_01940, mmet:MCMEM_1767, hpys:HPSA20_1569, abt:ABED_0456, hpys:HPSA20_0780, marm:YQ22_15820, hpys:HPSA20_1187, hpys:HPSA20_0881, ndo:DDD_3093, cyc:PCC7424_5806, oni:Osc7112_4342, llo:LLO_1318, hpys:HPSA20_1263, grl:LPB144_01320, hpys:HPSA20_0586, syf:Synpcc7942_2454, hpys:HPSA20_0774, ckl:CKL_1795, bra:BRADO1063, ahu:A6A40_03165, aol:S58_11700, ccoi:YSU_00810, fla:SY85_11130, hpys:HPSA20_1310, hpys:HPSA20_0309, hes:HPSA_01630, hpys:HPSA20_0986, tnr:Thena_1171, hsd:SD1D_2073, hhm:BN341_17700, hpys:HPSA20_0905, hpys:HPSA20_0641, nga:Ngar_c25140